AGORA2 Escherichia coli KTE142: Aminobenzoate degradation
Organism: Escherichia coli KTE142
6 reactions and 5 genes.

1. 4 hydroxybenzoate carboxy lyase phenol forming
   4-hydroxybenzoate + H+ ⇌ CO2 + Phenol  (cytosol)
   Genes: A1YU_RS04105

2. 4-Nitrophenyl phosphate phosphohydrolase, EC 3.1.3.1, 3.1.3.2, 3.1.3.41
   4-nitrophenyl phosphate(2-) + H2O → H+ + phosphate + 4-Hydroxynitrobenzene, p-Nitrophenol  (cytosol)
   Genes: WP_000114235.1

3. ATP:anthranilate N-adenylyltransferase
   anthranilate + ATP ⇌ N-Adenylylanthranilate + Diphosphate  (cytosol)
   Genes: A1YU_RS02080

4. 4-aminobenzoate,NADPH:oxygen oxidoreductase (1-hydroxylating, decarboxylating)
   4-Aminobenzoate + 2 H+ + NADPH + O2 → 4-Aminophenol + CO2 + H2O + NADP+  (cytosol)
   Genes: A1YU_RS03305

5. 4-aminobenzoate,NADH:oxygen oxidoreductase (1-hydroxylating, decarboxylating)
   4-Aminobenzoate + 2 H+ + NADH + O2 → 4-Aminophenol + CO2 + H2O + NAD+  (cytosol)
   Genes: A1YU_RS03305

6. Acylamide aminohydrolase, EC 3.5.1.4
   Benzamide + H2O → benzoate + Ammonium  (cytosol)
   Genes: A1YU_RS01700

Genes: A1YU_RS04105, WP_000114235.1, A1YU_RS02080, A1YU_RS03305, A1YU_RS01700